Cardiolipin Biosynthesis CL(8:0/13:0/i-19:0/22:0) (SMP0228795)

Organism: Homo sapiens
Category: Metabolite Pathway / Metabolic

Description:
Cardiolipin (CL) is an important component of the inner mitochondrial membrane where it constitutes about 20% of the total lipid composition. It is essential for the optimal function of numerous enzymes that are involved in mitochondrial energy metabolism (Wikipedia). Cardiolipin biosynthesis occurs mainly in the mitochondria, but there also exists an alternative synthesis route for CDP-diacylglycerol that takes place in the endoplasmic reticulum. This second route may supplement this pathway. All membrane-localized enzymes are coloured dark green in the image. First, dihydroxyacetone phosphate (or glycerone phosphate) from glycolysis is used by the cytosolic enzyme glycerol-3-phosphate dehydrogenase [NAD(+)] to synthesize sn-glycerol 3-phosphate. Second, the mitochondrial outer membrane enzyme glycerol-3-phosphate acyltransferase esterifies an acyl-group to the sn-1 position of sn-glycerol 3-phosphate to form 1-acyl-sn-glycerol 3-phosphate (lysophosphatidic acid or LPA). Third, the enzyme 1-acyl-sn-glycerol-3-phosphate acyltransferase converts LPA into phosphatidic acid (PA or 1,2-diacyl-sn-glycerol 3-phosphate) by esterifying an acyl-group to the sn-2 position of the glycerol backbone. PA is then transferred to the inner mitochondrial membrane to continue cardiolipin synthesis. Fourth, magnesium-dependent phosphatidate cytidylyltransferase catalyzes the conversion of PA into CDP-diacylglycerol. Fifth, CDP-diacylglycerol--glycerol-3-phosphate 3-phosphatidyltransferase synthesizes phosphatidylglycerophosphate (PGP). Sixth, phosphatidylglycerophosphatase and protein-tyrosine phosphatase dephosphorylates PGP to form phosphatidylglycerol (PG). Last, cardiolipin synthase catalyzes the synthesis of cardiolipin by transferring a phosphatidyl group from a second CDP-diacylglycerol to PG. It requires a divalent metal cation cofactor.

Reactions among these elements:
1. Dihydroxyacetone phosphate + NADH => Glycerol 3-phosphate + NAD; catalysed by Glycerol-3-phosphate dehydrogenase [NAD(+)], cytoplasmic (GPD1)
2. Octanoyl-CoA + Glycerol 3-phosphate => Coenzyme A + LysoPA(8:0/0:0); catalysed by Glycerol-3-phosphate acyltransferase (GPAM)
3. LysoPA(8:0/0:0) + Tridecanoyl-CoA => Coenzyme A + PA(8:0/13:0); catalysed by 1-Acyl-sn-glycerol-3-phosphate acyltransferase epsilon

Proteins:
Glycerol-3-phosphate dehydrogenase [NAD(+)], cytoplasmic (GPD1, P21695); 1-Acyl-sn-glycerol-3-phosphate acyltransferase epsilon (AGPAT5, Q9NUQ2); Phosphatidate cytidylyltransferase 2 (CDS2, O95674); CDP-diacylglycerol--glycerol-3-phosphate 3-phosphatidyltransferase, mitochondrial (PGS1, Q32NB8); Phosphatidylglycerophosphatase and protein-tyrosine phosphatase 1 (PTPMT1, Q8WUK0); Cardiolipin synthase (CRLS1, Q9UJA2); Glycerol-3-phosphate acyltransferase

Genes in the diagram:
GPAM

Metabolites:
Coenzyme A; Cytidine monophosphate; Cytidine triphosphate; Dihydroxyacetone phosphate; Glycerol 3-phosphate; Hydrogen Ion; LysoPA(8:0/0:0); NAD; NADH; Octanoyl-CoA; PA(8:0/13:0); PG(16:0/16:0); Phosphate; Pyrophosphate; Tridecanoyl-CoA; Water

References:
PMID 16678169, PMID 21173190, PMID 22409430, PMID 16460752, PMID 24549054, PMID 7772607, PMID 14702039, PMID 17974005